Cystobacter fuscus strain DSM 52655 (danielriosgarza/state_of_the_art_gapfilling): Valine, leucine and isoleucine degradation
Organism: Cystobacter fuscus
23 reactions and 32 genes.
The model file names no subsystems; reactions are grouped by the subsystem or pathway that their identifiers have in BiGG, VMH, KEGG or MetaCyc, so a group may be only a fragment of its pathway.

- ATP + Propionyl-CoA + H2CO3 => ADP + Phosphate + H+ + D-methylmalonyl-CoA in the cytosol. Propanoyl-CoA:carbon-dioxide ligase (ADP-forming) (EC 6.4.1.3), encoded by 43_._3_._peg_._1545.
- L-methylmalonyl-CoA <=> D-methylmalonyl-CoA in the cytosol. Methylmalonyl-CoA epimerase (EC 5.1.99.1), encoded by 43_._3_._peg_._3308.
- NAD + 2-methyl-3-hydroxy-butyryl-CoA <=> NADH + H+ + 2-Methylacetoacetyl-CoA in the cytosol. (2S,3S)-3-hydroxy-2-methylbutanoyl-CoA:NAD+ oxidoreductase (EC 1.1.1.178, 1.1.1.35), encoded by 43_._3_._peg_._7628.
- Acetyl-CoA + Propionyl-CoA <=> CoA + 2-Methylacetoacetyl-CoA in the cytosol. acetyl-CoA:propanoyl-CoA 2-C-acetyltransferase (EC 2.3.1.16, 2.3.1.9), encoded by 43_._3_._peg_._7629 or 43_._3_._peg_._5373 or 43_._3_._peg_._3419 or 43_._3_._peg_._8734 or 43_._3_._peg_._9929.
- Dihydrolipoamide + Isobutyryl-CoA <=> CoA + S-(2-Methylpropionyl)-dihydrolipoamide in the cytosol. 2-methylpropanoyl-CoA:enzyme N6-(dihydrolipoyl)lysine S-(2-methylpropanoyl)transferase (EC 2.3.1.168), encoded by 43_._3_._peg_._7126 or 43_._3_._peg_._3991.
- Lipoamide + 2-Methyl-1-hydroxypropyl-TPP <=> TPP + S-(2-Methylpropionyl)-dihydrolipoamide in the cytosol. rxn07431 (EC 1.2.4.4), encoded by 43_._3_._peg_._6301 and 43_._3_._peg_._6302.
- TPP + H+ + 3MOP => CO2 + 2-Methyl-1-hydroxybutyl-TPP in the cytosol. rxn07434 (EC 1.2.4.4), encoded by 43_._3_._peg_._6302 and 43_._3_._peg_._6301.
- Lipoamide + 2-Methyl-1-hydroxybutyl-TPP <=> TPP + S-(2-Methylbutanoyl)-dihydrolipoamide-E in the cytosol. rxn07435 (EC 1.2.4.4), encoded by 43_._3_._peg_._6301 and 43_._3_._peg_._6302.
- Lipoamide + 3-Methyl-1-hydroxybutyl-TPP <=> TPP + S-(3-Methylbutanoyl)-dihydrolipoamide-E in the cytosol. rxn07433 (EC 1.2.4.4), encoded by 43_._3_._peg_._6302 and 43_._3_._peg_._6301.
- TPP + H+ + 3-Methyl-2-oxobutanoate => CO2 + 2-Methyl-1-hydroxypropyl-TPP in the cytosol. rxn07430 (EC 1.2.4.4), encoded by 43_._3_._peg_._6301 and 43_._3_._peg_._6302.
- TPP + H+ + 4MOP => CO2 + 3-Methyl-1-hydroxybutyl-TPP in the cytosol. rxn07432 (EC 1.2.4.4), encoded by 43_._3_._peg_._6302 and 43_._3_._peg_._6301.
- Dihydrolipoamide + Isovaleryl-CoA <=> CoA + S-(3-Methylbutanoyl)-dihydrolipoamide-E in the cytosol. 3-methylbutanoyl-CoA:enzyme N6-(dihydrolipoyl)lysine S-(3-methylbutanoyl)transferase (EC 2.3.1.168), encoded by 43_._3_._peg_._7126 or 43_._3_._peg_._3991.
- Dihydrolipoamide + 2-Methylbutyryl-CoA <=> CoA + S-(2-Methylbutanoyl)-dihydrolipoamide-E in the cytosol. (S)-2-methylbutanoyl-CoA:enzyme N6-(dihydrolipoyl)lysine S-(2-methylbutanoyl)transferase (EC 2.3.1.168), encoded by 43_._3_._peg_._7126 or 43_._3_._peg_._3991.
- HMG-CoA <=> H2O + 3-Methylglutaconyl-CoA in the cytosol. (S)-3-Hydroxy-3-methylglutaryl-CoA hydro-lyase (trans-3-methylglutaconyl-CoA-forming) (EC 4.2.1.18), encoded by 43_._3_._peg_._5412 or 43_._3_._peg_._8337.
- ATP + H2CO3 + Dimethylacryloyl-CoA <=> ADP + Phosphate + H+ + 3-Methylglutaconyl-CoA in the cytosol. 3-Methylcrotonoyl-CoA:carbon-dioxide ligase (ADP-forming) (EC 6.4.1.4), encoded by 43_._3_._peg_._8339 and 43_._3_._peg_._5400.
- 2-Oxoglutarate + L-Isoleucine <=> L-Glutamate + 3MOP in the cytosol. L-Isoleucine:2-oxoglutarate aminotransferase (EC 2.6.1.42), encoded by 43_._3_._peg_._10472 or 43_._3_._peg_._6879 or 43_._3_._peg_._7138.
- 2-Oxoglutarate + L-Valine <=> L-Glutamate + 3-Methyl-2-oxobutanoate in the cytosol. L-Valine:2-oxoglutarate aminotransferase (EC 2.6.1.42, 2.6.1.6), encoded by 43_._3_._peg_._7138 or 43_._3_._peg_._6879 or 43_._3_._peg_._10472.
- 2-Oxoglutarate + L-Leucine <=> L-Glutamate + 4MOP in the cytosol. L-Leucine:2-oxoglutarate aminotransferase (EC 2.6.1.42, 2.6.1.6, 2.6.1.67), encoded by 43_._3_._peg_._10472 or 43_._3_._peg_._6879 or 43_._3_._peg_._7138.
- H2O + Methacrylyl-CoA <=> (S)-3-Hydroxyisobutyryl-CoA in the cytosol. (S)-3-Hydroxyisobutyryl-CoA hydro-lyase (EC 4.2.1.17), encoded by 43_._3_._peg_._1620 or 43_._3_._peg_._122 or 43_._3_._peg_._3493 or 43_._3_._peg_._1850 or 43_._3_._peg_._3442 or 43_._3_._peg_._5011 or 43_._3_._peg_._487 or 43_._3_._peg_._1836 or 43_._3_._peg_._7628 or 43_._3_._peg_._9273.
- H2O + (S)-3-Hydroxyisobutyryl-CoA => CoA + H+ + 3-Hydroxyisobutyrate in the cytosol. (S)-3-Hydroxyisobutyryl-CoA hydrolase (EC 3.1.2.4), encoded by 43_._3_._peg_._10473.
- 2-methyl-3-hydroxy-butyryl-CoA <=> H2O + Tiglyl-CoA in the cytosol. (2S,3S)-3-Hydroxy-2-methylbutanoyl-CoA hydro-liase (EC 4.2.1.17), encoded by 43_._3_._peg_._7628 or 43_._3_._peg_._1836 or 43_._3_._peg_._9273 or 43_._3_._peg_._3442 or 43_._3_._peg_._5011 or 43_._3_._peg_._487 or 43_._3_._peg_._3493 or 43_._3_._peg_._1850 or 43_._3_._peg_._1620 or 43_._3_._peg_._122.
- FADH2 + Dimethylacryloyl-CoA => FAD + H+ + Isovaleryl-CoA in the cytosol. 3-Methylbutanoyl-CoA:(acceptor) 2,3-oxidoreductase (EC 1.3.8.4, 1.3.99.10, 1.3.99.3), encoded by 43_._3_._peg_._5399.
- L-methylmalonyl-CoA <=> Succinyl-CoA in the cytosol. (R)-Methylmalonyl-CoA CoA-carbonylmutase (EC 5.4.99.2), encoded by 43_._3_._peg_._1838 or 43_._3_._peg_._5443.

Genes: 43_._3_._peg_._6301, 43_._3_._peg_._6302, 43_._3_._peg_._10473, 43_._3_._peg_._1545, 43_._3_._peg_._7628, 43_._3_._peg_._7126, 43_._3_._peg_._3991, 43_._3_._peg_._5412, 43_._3_._peg_._8337, 43_._3_._peg_._10472, 43_._3_._peg_._6879, 43_._3_._peg_._7138, 43_._3_._peg_._1620, 43_._3_._peg_._122, 43_._3_._peg_._3493, 43_._3_._peg_._1850, 43_._3_._peg_._3442, 43_._3_._peg_._5011, 43_._3_._peg_._487, 43_._3_._peg_._1836, 43_._3_._peg_._9273, 43_._3_._peg_._3308, 43_._3_._peg_._5399, 43_._3_._peg_._1838, 43_._3_._peg_._5443, 43_._3_._peg_._8339, 43_._3_._peg_._5400, 43_._3_._peg_._7629, 43_._3_._peg_._5373, 43_._3_._peg_._3419, 43_._3_._peg_._8734, 43_._3_._peg_._9929